AGORA2 Salmonella enterica subsp enterica serovar Enteritidis str CDC 2010K 1558: Cell wall biosynthesis
Organism: Salmonella enterica subsp enterica serovar Enteritidis str CDC 2010K 1558
35 reactions and 23 genes.

1. Ethanolamine ammonia-lyase (ETHAAL), EC 4.3.1.7
   Ethanolamine -> Acetaldehyde + Ammonium  (cytosol)
   Genes: SEEE1558_RS39530 or SEEE1558_RS39525
   Rhea 15316; KEGG R00749; MetaNetX MNXR97968

2. glucosamine-1-phosphate N-acetyltransferase (G1PACT), EC 2.3.1.157
   Acetyl-CoA + D-Glucosamine 1-phosphate -> N-Acetyl-D-glucosamine 1-phosphate + CoA + H+  (cytosol)
   Genes: 885380.3.575_5_4.peg
   MetaNetX MNXR2417

3. glutamine synthetase (uaaAgld) (GLNSP1), EC 6.3.1.2
   ATP + Ammonium + Undecaprenyl-diphospho-N-acetylmuramoyl-(N-acetylglucosamine)-L-alanyl-D-glutamyl-L-lysyl-D-alanyl-D-alanine -> ADP + H+ + phosphate + Undecaprenyl-diphospho-N-acetylmuramoyl-(N-acetylglucosamine)-L-alanyl-D-glutaminyl-L-lysyl-D-alanyl-D-alanine  (cytosol)
   Genes: SEEE1558_RS26510
   MetaNetX MNXR83019

4. Hexadecanoyl(palmitoyl)-glycerol-3-phosphate O-acyltransferase (HDG3PACT)
   Glycerol 3-phosphate + fa6coa,Iso-C16:0 CoA Isohexadecanoyl-CoA <-> 1-hexadecanoyl-sn-glycerol 3-phosphate + CoA  (cytosol)
   Genes: SEEE1558_RS40690 or (SEEE1558_RS37650 and SEEE1558_RS45710)
   MetaNetX MNXR80496

5. phosphoglucosamine mutase (PGAMT), EC 5.4.2.10
   D-Glucosamine 1-phosphate <-> D-Glucosamine 6-phosphate  (cytosol)
   Genes: 885380.3.4704_3.peg
   MetaNetX MNXR4183

6. Stearoyl-glycerol-3-phosphate O-acyltransferase (SGAT)
   Glycerol 3-phosphate + Stearoyl-CoA (n-C18:0CoA) -> 1-octadecanoyl-sn-glycerol 3-phosphate + CoA  (cytosol)
   Genes: SEEE1558_RS40690 or (SEEE1558_RS37650 and SEEE1558_RS45710)
   MetaNetX MNXR92341

7. Tetradecanoyl-CoA(myristoyl)-glycerol-3-phosphate O-acyltransferase (TDG3PACT)
   Glycerol 3-phosphate + Tetradecanoyl-CoA (n-C14:0CoA) <-> 1-tetradecanoyl-sn-glycerol 3-phosphate + CoA  (cytosol)
   Genes: SEEE1558_RS40690 or (SEEE1558_RS45710 and SEEE1558_RS37650)
   MetaNetX MNXR28660

8. dTDP-4-amino-4,6-dideoxy-D-glucose transaminase (TDPAGTA), EC 2.6.1.59
   dTDP-4-dehydro-6-deoxy-alpha-D-glucose(2-) + L-glutamate -> 2-Oxoglutarate + dTDP-4-amino-4,6-dideoxy-D-galactose  (cytosol)
   Genes: SEEE1558_RS42160
   MetaNetX MNXR76035

9. dTDP-4-amino-4,6-dideoxy-D-glucose acetyltransferase (TDPADGAT), EC 2.3.1.210
   Acetyl-CoA + dTDP-4-amino-4,6-dideoxy-D-galactose -> CoA + dTDP-4-acetamido-4,6-dideoxy-D-galactose + H+  (cytosol)
   Genes: SEEE1558_RS42165
   MetaNetX MNXR94268

10. DTDP-4-Dehydrorhamnose 3, 5-Epimerase (TDPDRE), EC 5.1.3.13
   dTDP-4-dehydro-6-deoxy-alpha-D-glucose(2-) -> dTDP-4-dehydro-6-deoxy-L-mannose(2-)  (cytosol)
   Genes: SEEE1558_RS28615
   MetaNetX MNXR74752

11. myristoyl-lipoteichoic acid synthesis (n=24), linked, N-acetylglucosamine substituted (TECA5S140), EC 2.7.8.-
   Myristoyllipoteichoic acid (n=24), linked, unsubstituted + 24 UDP-N-acetyl-alpha-D-glucosamine(2-) <-> 24 H+ + Myristoyllipoteichoic acid (n=24), linked, N-acetyl-D-glucosamine + 24 UDP  (cytosol)
   Genes: SEEE1558_RS42195
   MetaNetX MNXR67455

12. palmitoyl-lipoteichoic acid synthesis (n=24), linked, N-acetylglucosamine substituted (TECA5S160), EC 2.7.8.-
   Palmitoyllipoteichoic acid (n=24), linked, unsubstituted + 24 UDP-N-acetyl-alpha-D-glucosamine(2-) <-> 24 H+ + Palmitoyllipoteichoic acid (n=24), linked, N-acetyl-D-glucosamine + 24 UDP  (cytosol)
   Genes: SEEE1558_RS42195
   MetaNetX MNXR67454

13. stearoyl-lipoteichoic acid synthesis (n=24), linked, N-acetylglucosamine substituted (TECA5S180), EC 2.7.8.-
   Stearoyllipoteichoic acid (n=24), linked, unsubstituted + 24 UDP-N-acetyl-alpha-D-glucosamine(2-) <-> 24 H+ + Stearoyllipoteichoic acid (n=24), linked, N-acetyl-D-glucosamine + 24 UDP  (cytosol)
   Genes: SEEE1558_RS42195
   MetaNetX MNXR67456

14. anteisopentadecanoyl-lipoteichoic acid synthesis (n=24), linked, N-acetylglucosamine substituted (TECA5SAI15), EC 2.7.8.-
   Anteisopentadecanoyllipoteichoic acid (n=24), linked, unsubstituted + 24 UDP-N-acetyl-alpha-D-glucosamine(2-) <-> Anteisopentadecanoyllipoteichoic acid (n=24), linked, N-acetyl-D-glucosamine + 24 H+ + 24 UDP  (cytosol)
   Genes: SEEE1558_RS42195
   MetaNetX MNXR67461

15. anteisoheptadecanoyl-lipoteichoic acid synthesis (n=24), linked, N-acetylglucosamine substituted (TECA5SAI17), EC 2.7.8.-
   Anteisoheptadecanoyllipoteichoic acid (n=24), linked, unsubstituted + 24 UDP-N-acetyl-alpha-D-glucosamine(2-) <-> Anteisoheptadecanoyllipoteichoic acid (n=24), linked, N-acetyl-D-glucosamine + 24 H+ + 24 UDP  (cytosol)
   Genes: SEEE1558_RS42195
   MetaNetX MNXR67458

16. isotetradecanoyl-lipoteichoic acid synthesis (n=24), linked, N-acetylglucosamine substituted (TECA5SI14), EC 2.7.8.-
   Isotetradecanoyllipoteichoic acid (n=24), linked, unsubstituted + 24 UDP-N-acetyl-alpha-D-glucosamine(2-) <-> 24 H+ + Isotetradecanoyllipoteichoic acid (n=24), linked, N-acetyl-D-glucosamine + 24 UDP  (cytosol)
   Genes: SEEE1558_RS42195
   MetaNetX MNXR67459

17. isopentadecanoyl-lipoteichoic acid synthesis (n=24), linked, N-acetylglucosamine substituted (TECA5SI15), EC 2.7.8.-
   Isopentadecanoyllipoteichoic acid (n=24), linked, unsubstituted + 24 UDP-N-acetyl-alpha-D-glucosamine(2-) <-> 24 H+ + Isopentadecanoyllipoteichoic acid (n=24), linked, N-acetyl-D-glucosamine + 24 UDP  (cytosol)
   Genes: SEEE1558_RS42195
   MetaNetX MNXR67460

18. isohexadecanoyl-lipoteichoic acid synthesis (n=24), linked, N-acetylglucosamine substituted (TECA5SI16), EC 2.7.8.-
   Isohexadecanoyllipoteichoic acid (n=24), linked, unsubstituted + 24 UDP-N-acetyl-alpha-D-glucosamine(2-) <-> 24 H+ + Isohexadecanoyllipoteichoic acid (n=24), linked, N-acetyl-D-glucosamine + 24 UDP  (cytosol)
   Genes: SEEE1558_RS42195
   MetaNetX MNXR67462

19. isoheptadecanoyl-lipoteichoic acid synthesis (n=24), linked, N-acetylglucosamine substituted (TECA5SI17), EC 2.7.8.-
   Isoheptadecanoyllipoteichoic acid (n=24), linked, unsubstituted + 24 UDP-N-acetyl-alpha-D-glucosamine(2-) <-> 24 H+ + Isoheptadecanoyllipoteichoic acid (n=24), linked, N-acetyl-D-glucosamine + 24 UDP  (cytosol)
   Genes: SEEE1558_RS42195
   MetaNetX MNXR67457

20. UDP-N-acetylenolpyruvoylglucosamine reductase (UAPGR), EC 1.1.1.158
   H+ + NADPH + UDP-N-acetyl-3-O-(1-carboxyvinyl)-D-glucosamine -> NADP+ + UDP-N-acetylmuramate  (cytosol)
   Genes: SEEE1558_RS24455
   MetaNetX MNXR55988

21. UDP-N-acetylmuramoyl-L-alanine synthetase (UAMAS), EC 6.3.2.8
   L-alanine + ATP + UDP-N-acetylmuramate -> ADP + H+ + phosphate + UDP-N-acetylmuramoyl-L-alanine  (cytosol)
   Genes: SEEE1558_RS32400
   MetaNetX MNXR55986

22. UDP-N-acetylmuramoyl-L-alanyl-D-glutamate synthetase (UAMAGS), EC 6.3.2.9
   ATP + D-Glutamate + UDP-N-acetylmuramoyl-L-alanine -> ADP + H+ + phosphate + UDP-N-acetylmuramoyl-L-alanyl-D-glutamate  (cytosol)
   Genes: SEEE1558_RS32415
   MetaNetX MNXR5205

23. UDP-N-acetylmuramoyl-L-alanyl-D-glutamyl-meso-2,6-diaminopimelate synthetase (UAAGDS), EC 6.3.2.13
   meso-2,6-Diaminoheptanedioate + ATP + UDP-N-acetylmuramoyl-L-alanyl-D-glutamate -> ADP + H+ + phosphate + UDP-N-acetylmuramoyl-L-alanyl-D-gamma-glutamyl-meso-2,6-diaminopimelate  (cytosol)
   Genes: SEEE1558_RS32430
   MetaNetX MNXR5186

24. UDP-N-acetylmuramoyl-L-alanyl-D-glutamyl-meso-2,6-diaminopimeloyl-D-alanyl-D-alanine synthetase (UGMDDS), EC 6.3.2.15
   D-Alanyl-D-alanine + ATP + UDP-N-acetylmuramoyl-L-alanyl-D-gamma-glutamyl-meso-2,6-diaminopimelate -> ADP + H+ + phosphate + UDP-N-acetylmuramoyl-L-alanyl-D-glutamyl-meso-2,6-diaminopimeloyl-D-alanyl-D-alanine  (cytosol)
   MetaNetX MNXR5251

25. phospho-N-acetylmuramoyl-pentapeptide-transferase (meso-2,6-diaminopimelate) (PAPPT3), EC 2.7.8.13
   Undecaprenyl phosphate + UDP-N-acetylmuramoyl-L-alanyl-D-glutamyl-meso-2,6-diaminopimeloyl-D-alanyl-D-alanine -> Undecaprenyl-diphospho-N-acetylmuramoyl-L-alanyl-D-glutamyl-meso-2,6-diaminopimeloyl-D-alanyl-D-alanine + UMP  (cytosol)
   Genes: SEEE1558_RS32420
   MetaNetX MNXR4101

26. UDP-N-acetylglucosamine-N-acetylmuramyl-(pentapeptide)pyrophosphoryl-undecaprenol N-acetylglucosamine transferase (UAGPT3), EC 2.4.1.227
   UDP-N-acetyl-alpha-D-glucosamine(2-) + Undecaprenyl-diphospho-N-acetylmuramoyl-L-alanyl-D-glutamyl-meso-2,6-diaminopimeloyl-D-alanyl-D-alanine -> H+ + Undecaprenyl-diphospho-N-acetylmuramoyl-(N-acetylglucosamine)-L-ala-D-glu-meso-2,6-diaminopimeloyl-D-ala-D-ala + UDP  (cytosol)
   Genes: SEEE1558_RS32405
   MetaNetX MNXR55985

27. glutamine synthetase (uaagmda) (GLNSP3), EC 6.3.1.2
   ATP + Ammonium + Undecaprenyl-diphospho-N-acetylmuramoyl-(N-acetylglucosamine)-L-ala-D-glu-meso-2,6-diaminopimeloyl-D-ala-D-ala -> ADP + H+ + phosphate + Undecaprenyl-diphospho-N-acetylmuramoyl-(N-acetylglucosamine)-L-alanyl-D-glutaminyl-meso-2,6-diaminopimeloyl-D-alanyl-D-alanine  (cytosol)
   Genes: SEEE1558_RS26510
   MetaNetX MNXR83021

28. Peptidoglycan subunit synthesis (PEPGLY)
   Peptidoglycan polymer (n-1 subunits) + H+ + Undecaprenyl-diphospho-N-acetylmuramoyl-(N-acetylglucosamine)-L-ala-D-glu-meso-2,6-diaminopimeloyl-D-ala-D-ala -> Peptidoglycan polymer (n subunits) + CO2 + Undecaprenyl diphosphate  (cytosol)
   Genes: SEEE1558_RS32080 or SEEE1558_RS27900
   MetaNetX MNXR67415

29. undecaprenyl-diphosphatase (UDCPDP), EC 3.6.1.27
   H2O + Undecaprenyl diphosphate -> H+ + phosphate + Undecaprenyl phosphate  (cytosol)
   Genes: SEEE1558_RS45700
   MetaNetX MNXR55989

30. UDP-N-acetylglucosamine:undecaprenylphosphate N-acetylglucosamine -1-phosphate transferase (ACGAMT), EC 2.7.8.33
   UDP-N-acetyl-alpha-D-glucosamine(2-) + Undecaprenyl phosphate -> UMP + Undecaprenyl diphospho N-acetyl-glucosamine  (cytosol)
   Genes: SEEE1558_RS42195
   MetaNetX MNXR81467

31. phospho-N-acetylmuramoyl-pentapeptide-transferase (gamma-glutamate) (PAPPT2), EC 2.7.8.13
   UDP-N-acetylmuramoyl-L-alanyl-gamma-D-glutamyl-L-lysyl-D-alanyl-D-alanine + Undecaprenyl phosphate -> Undecaprenyl-diphospho-N-acetylmuramoyl-L-alanyl-gamma-D-glutamyl-L-lysyl-D-alanyl-D-alanine + UMP  (cytosol)
   Genes: SEEE1558_RS32420
   MetaNetX MNXR55822

32. UDP-N-acetylglucosamine-N-acetylmuramyl-(pentapeptide)pyrophosphoryl-undecaprenol N-acetylglucosamine transferase (UAGPT2), EC 2.4.1.227
   Undecaprenyl-diphospho-N-acetylmuramoyl-L-alanyl-gamma-D-glutamyl-L-lysyl-D-alanyl-D-alanine + UDP-N-acetyl-alpha-D-glucosamine(2-) -> H+ + Undecaprenyl-diphospho-N-acetylmuramoyl-(N-acetylglucosamine)-L-alanyl-gamma-D-glutamyl-L-lysyl-D-alanyl-D-alanine + UDP  (cytosol)
   Genes: SEEE1558_RS32405
   MetaNetX MNXR55984

33. glutamine synthetase (uaaGgla) (GLNSP2), EC 6.3.1.2
   ATP + Ammonium + Undecaprenyl-diphospho-N-acetylmuramoyl-(N-acetylglucosamine)-L-alanyl-gamma-D-glutamyl-L-lysyl-D-alanyl-D-alanine -> ADP + H+ + phosphate + Undecaprenyl-diphospho-N-acetylmuramoyl-(N-acetylglucosamine)-L-alanyl-D-isoglutaminyl-L-lysyl-D-alanyl-D-alanine  (cytosol)
   Genes: SEEE1558_RS26510
   MetaNetX MNXR83020

34. Undecaprenyl diphosphate synthase (UDCPDPS), EC 2.5.1.31
   Farnesyl diphosphate + 8 Isopentenyl diphosphate -> 8 Diphosphate + Undecaprenyl diphosphate  (cytosol)
   Genes: SEEE1558_RS31920
   MetaNetX MNXR55990

35. URFGTT, EC 2.1.1.-
   2-Octaprenyl-6-methoxy-1,4-benzoquinone + S-Adenosyl-L-methionine -> 2-Octaprenyl-3-methyl-6-methoxy-1,4-benzoquinone + S-Adenosyl-L-homocysteine + H+  (cytosol)
   Genes: 885380.3.3827_13.peg
   MetaNetX MNXR56039

Genes: SEEE1558_RS42195, SEEE1558_RS39530, SEEE1558_RS39525, 885380.3.575_5_4.peg, SEEE1558_RS26510, SEEE1558_RS40690, SEEE1558_RS37650, SEEE1558_RS45710, SEEE1558_RS32420, SEEE1558_RS32080, SEEE1558_RS27900, 885380.3.4704_3.peg, SEEE1558_RS42165, SEEE1558_RS42160, SEEE1558_RS28615, SEEE1558_RS32430, SEEE1558_RS32405, SEEE1558_RS32415, SEEE1558_RS32400, SEEE1558_RS24455, SEEE1558_RS45700, SEEE1558_RS31920, 885380.3.3827_13.peg